Lactobacillus animalis KCTC 3501 = DSM 20602 (Tjmoutinho/Lactobacillus): Glyoxylate and dicarboxylate metabolism
Organism: Ligilactobacillus animalis KCTC 3501 = DSM 20602
4 reactions and 4 genes.
The model file names no subsystems; reactions are grouped by the subsystem or pathway that their identifiers have in BiGG, VMH, KEGG or MetaCyc, so a group may be only a fragment of its pathway.

reaction | equation | compartment | EC | gene rule | PMID
glycine synthase | NAD + Glycine + Tetrahydrofolate ⇌ NADH + CO2 + NH3 + 5-10-Methylenetetrahydrofolate | cytosol | 1.4.4.2, 1.8.1.4, 2.1.2.10 | 930942_._11_._peg_._679 | -
4-hydroxy-2-oxoglutarate glyoxylate-lyase (pyruvate-forming) | 4-Hydroxy-2-oxoglutarate ⇌ Pyruvate + Glyoxalate | cytosol | 4.1.3.16, 4.1.3.42 | (930942_._11_._peg_._1195 and 930942_._11_._peg_._1195) or 930942_._11_._peg_._1195 | -
1,2-Ethanediol:NAD+ oxidoreductase | NAD + 1,2-Ethanediol ⇌ NADH + H+ + Glycolaldehyde | cytosol | 1.1.1.77 | 930942_._11_._peg_._1222 | -
hydroxypyruvate carboxy-lyase (glycolaldehyde-forming) | H+ + Hydroxypyruvate ⇌ CO2 + Glycolaldehyde | cytosol | 4.1.1.40 | 930942_._11_._peg_._589 | -